One subsystem of AGORA2 Escherichia coli 90 2281, a genome-scale metabolic model of Escherichia coli 90 2281, version 2.01: 27 reactions and 44 genes.

reaction | equation | compartment | EC | gene rule | PMID
arabinose-5-phosphate isomerase | D-ribulose 5-phosphate(2-) ⇌ D-Arabinose 5-phosphate | cytosol | 5.3.1.13 | BC09_RS05470 or BC09_RS07250 | -
L-Arabitol:NAD+ 1-oxidoreductase | L-arabinitol + NAD+ ⇌ L-arabinose + H+ + NADH | cytosol | - | WP_001186359.1 | -
L-arabinitol:NADP oxidoreductase | L-arabinitol + NADP+ ⇌ L-arabinose + H+ + NADPH | cytosol | 1.1.1.21 | WP_001186359.1 | -
L-arabinose isomerase | L-arabinose ⇌ L-Ribulose | cytosol | 5.3.1.4 | (BC09_RS23245 or WP_000151715.1) or (BC09_RS24490 or BC09_RS13525 or BC09_RS11160 or WP_001170658.1) | -
altronate hydrolase | D-Altronate → 2-Dehydro-3-deoxy-D-gluconate + H2O | cytosol | 4.2.1.7 | WP_001199352.1 or BC09_RS05980 | -
2-dehydro-3-deoxygluconokinase | 2-Dehydro-3-deoxy-D-gluconate + ATP → 2-Dehydro-3-deoxy-D-gluconate 6-phosphate + ADP + H+ | cytosol | 2.7.1.178, 2.7.1.45 | BC09_RS03830 | -
2-deoxy-D-gluconate 3-dehydrogenase | 2-Dehydro-3-deoxy-D-gluconate + NAD+ ⇌ 2,5-Diketo-3-deoxy-D-gluconate + H+ + NADH | cytosol | - | WP_000603526.1 or BC09_RS07255 | -
2-deoxy-D-gluconate 3-dehydrogenase | 2-Deoxy-D-gluconate + NAD+ ⇌ 3-Dehydro-2-deoxy-D-gluconate + H+ + NADH | cytosol | - | BC09_RS07255 or WP_000603526.1 | -
D ribose aldose ketose isomerase | D-ribose ⇌ D-ribulose | cytosol | - | BC09_RS15755 | -
L-Galactono-1,4-lactone:oxygen 3-oxidoreductase | L-Galactono-1,4-lactone + O2 ⇌ L-ascorbate + Hydrogen peroxide + H+ | cytosol | - | WP_000853959.1 | -
D-Galactono-1,4-lactone hydroxyacylhydrolase | gamma-D-Galactonolactone + H2O ⇌ D-Galactonate + H+ | cytosol | - | WP_000635546.1 | -
ATP:D-galacturonate 1-phosphotransferase | ATP + D-Galacturonate ⇌ ADP + D-Galacturonate 1-phosphate | cytosol | - | WP_001295424.1 | -
glucuronate isomerase (D-glucuronate) | D-glucuronate ⇌ D-Fructuronate | cytosol | 5.3.1.12 | WP_000187445.1 or BC09_RS05975 | -
Mannonate oxidoreductase | D-Mannonate + NAD+ ⇌ D-Fructuronate + H+ + NADH | cytosol | 1.1.1.57 | (BC09_RS23970 or BC09_RS14455) or WP_000208194.1 | -
glucuronate isomerase (D-galacturonate) | D-Galacturonate ⇌ D-Tagaturonate | cytosol | 5.3.1.12 | BC09_RS05975 or WP_000187445.1 | -
tagaturonate reductase | D-Altronate + NAD+ ⇌ H+ + NADH + D-Tagaturonate | cytosol | 1.1.1.58 | BC09_RS14575 or WP_000854658.1 | -
3-keto-L-gulonate 6-phosphate decarboxylase | 3-keto-L-gulonate-6-phosphate + H+ → CO2 + L-Xylulose 5-phosphate | cytosol | 4.1.1.85 | BC09_RS00335 | -
L-ribulose-5-phosphate 3-epimerase | L-Ribulose 5-phosphate ⇌ L-Xylulose 5-phosphate | cytosol | 5.1.3.22, 5.-.-.- | 1005402.3.4229_38.peg or 1005402.3.5175_37.peg | -
lacaldehyde reductase (R-propane-1,2-diol forming) | H+ + (R)-lactaldehyde + NADH ⇌ (R)-propane-1,2-diol + NAD+ | cytosol | 1.1.1.77 | BC09_RS07470 or WP_000013588.1 | -
Lacaldehyde reductase (R-propane-1,2-diol forming), NADPH | H+ + (R)-lactaldehyde + NADPH ⇌ (R)-propane-1,2-diol + NADP+ | cytosol | 1.1.1.21 | WP_001186359.1 | -
D-mannonate hydrolyase | D-Mannonate → 2-Dehydro-3-deoxy-D-gluconate + H2O | cytosol | 4.2.1.8 | BC09_RS23975 or WP_000438581.1 | -
ATP:D-ribulose-5-phosphate 1-phosphotransferase | ATP + D-ribulose 5-phosphate(2-) ⇌ ADP + H+ + D-Ribulose 1,5-bisphosphate | cytosol | 2.7.1.19 | WP_001274677.1 or BC09_RS23615 | -
L-ribulose-phosphate 4-epimerase | L-Ribulose 5-phosphate ⇌ D-xylulose 5-phosphate(2-) | cytosol | 5.1.3.4 | WP_000888654.1 or BC09_RS23250 | -
Rhamnulokinase | ATP + L-xylulose ⇌ ADP + H+ + L-Xylulose 1-phosphate | cytosol | 2.7.1.5 | WP_000144081.1 or BC09_RS01805 | -
UDP-glucose 4,6-hydro-lyase (UDP-4-dehydro-6-deoxy-D-glucose-forming) | UDPglucose ⇌ H2O + UDP-4-dehydro-6-deoxy-D-glucose | cytosol | - | WP_000438581.1 or BC09_RS23975 | -
UDPglucoseNAD+ oxidoreductase | H2O + 2 NAD+ + UDPglucose ⇌ 3 H+ + 2 NADH + UDP-D-glucuronate | cytosol | 1.1.1.22 | WP_000704871.1 or BC09_RS11175 | -
xylose isomerase | aldehydo-D-xylose ⇌ D-xylulose | cytosol | 5.3.1.5 | (BC09_RS03590 or WP_001149589.1) or (WP_000789986.1 or BC09_RS01200) | -

Genes: BC09_RS05470, BC09_RS07250, WP_001186359.1, WP_001199352.1, BC09_RS05980, BC09_RS23245, WP_000151715.1, BC09_RS24490, BC09_RS13525, BC09_RS11160, WP_001170658.1, BC09_RS03830, WP_000603526.1, BC09_RS07255, BC09_RS15755, WP_000853959.1, WP_000635546.1, WP_001295424.1, WP_000187445.1, BC09_RS05975, BC09_RS00335, BC09_RS07470, WP_000013588.1, BC09_RS23970, BC09_RS14455, WP_000208194.1, BC09_RS23975, WP_000438581.1, WP_001274677.1, BC09_RS23615, 1005402.3.4229_38.peg, 1005402.3.5175_37.peg, WP_000888654.1, BC09_RS23250, WP_000144081.1, BC09_RS01805, BC09_RS14575, WP_000854658.1, WP_000704871.1, BC09_RS11175, BC09_RS03590, WP_001149589.1, WP_000789986.1, BC09_RS01200

Subsystem: Pentose and glucuronate interconversions